LF_bin_3_pep (JianfengLiu1/Biohydrogen_GEMs_iMeta): Transport
Organism: an organism or community that the file does not name
76 reactions and 63 genes.
The model file names no subsystems; reactions are grouped by the subsystem or pathway that their identifiers have in BiGG, VMH, KEGG or MetaCyc, so a group may be only a fragment of its pathway.

1. 3  AMP transport inout via proton symport (3AMPt6)
   3 AMP [extracellular space] + H+ [extracellular space] -> 3 AMP [cytosol] + H+ [cytosol]

2. 3  UMP transport in via proton symport (3UMPt6)
   3 UMP [extracellular space] + H+ [extracellular space] -> 3 UMP [cytosol] + H+ [cytosol]

3. Dipeptide transport via ABC system ala-gln (ALAGLNtr)
   Ala-Gln [extracellular space] + ATP [cytosol] + H2O [cytosol] -> ADP [cytosol] + Ala-Gln [cytosol] + H+ [cytosol] + Phosphate [cytosol]

4. Dipeptide transport via ABC system ala-gly (ALAGLYtr)
   L-alanylglycine [extracellular space] + ATP [cytosol] + H2O [cytosol] -> ADP [cytosol] + L-alanylglycine [cytosol] + H+ [cytosol] + Phosphate [cytosol]

5. Dipeptide transport via ABC system ala-his (ALAHIStr)
   Ala-His [extracellular space] + ATP [cytosol] + H2O [cytosol] -> ADP [cytosol] + Ala-His [cytosol] + H+ [cytosol] + Phosphate [cytosol]

6. Dipeptide transport via ABC system ala-leu (ALALEUt)
   Ala-Leu [extracellular space] + ATP [cytosol] + H2O [cytosol] -> ADP [cytosol] + Ala-Leu [cytosol] + H+ [cytosol] + Phosphate [cytosol]

7. Dipeptide transport via ABC system ala-thr (ALATHRtr)
   Ala-L-Thr-L [extracellular space] + ATP [cytosol] + H2O [cytosol] -> ADP [cytosol] + Ala-L-Thr-L [cytosol] + H+ [cytosol] + Phosphate [cytosol]

8. L-alanine transport via ABC system (ALAabc)
   L-Alanine [extracellular space] + ATP [cytosol] + H2O [cytosol] -> ADP [cytosol] + L-Alanine [cytosol] + H+ [cytosol] + Phosphate [cytosol]
   Genes: LF_bin_3_GM001504 or LF_bin_3_GM001505 or (LF_bin_3_GM000243 and LF_bin_3_GM000244 and LF_bin_3_GM001262 and LF_bin_3_GM001263)

9. L-aspartate transport via ABC system (ASPabc), EC 3.6.3.21
   L-Aspartate [extracellular space] + ATP [cytosol] + H2O [cytosol] -> ADP [cytosol] + L-Aspartate [cytosol] + H+ [cytosol] + Phosphate [cytosol]
   Genes: LF_bin_3_GM001504 or LF_bin_3_GM001505

10. Calcium efflux  via ABC system (CA2abc1), EC 3.6.3.8
   ATP [cytosol] + Calcium [cytosol] + H2O [cytosol] -> ADP [cytosol] + Calcium [extracellular space] + H+ [cytosol] + Phosphate [cytosol]
   Genes: LF_bin_3_GM001120

11. Cadmium transport out via ABC system (CD2abc1), EC 3.6.3.3, 3.6.3.46
   ATP [cytosol] + Cadmium [cytosol] + H2O [cytosol] -> ADP [cytosol] + Cadmium [extracellular space] + H+ [cytosol] + Phosphate [cytosol]
   Genes: LF_bin_3_GM000375 or LF_bin_3_GM001050

12. Choline transport via ABC system (CHLabc)
   ATP [cytosol] + Choline [extracellular space] + H2O [cytosol] -> ADP [cytosol] + Choline [cytosol] + H+ [cytosol] + Phosphate [cytosol]
   Genes: LF_bin_3_GM000369 or LF_bin_3_GM000370 or (LF_bin_3_GM000368 and LF_bin_3_GM000370) or (LF_bin_3_GM000369 and LF_bin_3_GM000370)

13. L cystine transport via ABC system (CYSTabc)
   ATP [cytosol] + L-Cystathionine [extracellular space] + H2O [cytosol] -> ADP [cytosol] + L-Cystathionine [cytosol] + H+ [cytosol] + Phosphate [cytosol]

14. L-cysteine transport via ABC system (CYSabc), EC 3.6.3.21
   ATP [cytosol] + L-Cysteine [extracellular space] + H2O [cytosol] -> ADP [cytosol] + L-Cysteine [cytosol] + H+ [cytosol] + Phosphate [cytosol]
   Genes: LF_bin_3_GM001504 or LF_bin_3_GM001505 or LF_bin_3_GM001600

15. Dipeptide transport via ABC system  ala asp (DIPEPabc1)
   Ala L asp L [extracellular space] + ATP [cytosol] + H2O [cytosol] -> ADP [cytosol] + Ala L asp L [cytosol] + H+ [cytosol] + Phosphate [cytosol]
   Genes: LF_bin_3_GM001770 and LF_bin_3_GM001771 and LF_bin_3_GM001772 and LF_bin_3_GM001773

16. Dipeptide transport via ABC system  gly glu (DIPEPabc10)
   ATP [cytosol] + Gly glu L [extracellular space] + H2O [cytosol] -> ADP [cytosol] + Gly glu L [cytosol] + H+ [cytosol] + Phosphate [cytosol]
   Genes: LF_bin_3_GM001770 and LF_bin_3_GM001771 and LF_bin_3_GM001772 and LF_bin_3_GM001773

17. Dipeptide transport via ABC system  met ala (DIPEPabc12)
   ATP [cytosol] + H2O [cytosol] + Met L ala L C8H16N2O3S [extracellular space] -> ADP [cytosol] + H+ [cytosol] + Met L ala L C8H16N2O3S [cytosol] + Phosphate [cytosol]
   Genes: LF_bin_3_GM001770 and LF_bin_3_GM001771 and LF_bin_3_GM001772 and LF_bin_3_GM001773

18. Dipeptide transport via ABC system  gly asp (DIPEPabc13)
   ATP [cytosol] + Gly asp L [extracellular space] + H2O [cytosol] -> ADP [cytosol] + Gly asp L [cytosol] + H+ [cytosol] + Phosphate [cytosol]
   Genes: LF_bin_3_GM001770 and LF_bin_3_GM001771 and LF_bin_3_GM001772 and LF_bin_3_GM001773

19. Dipeptide transport via ABC system  gly pro L (DIPEPabc14)
   ATP [cytosol] + Gly pro L C7H12N2O3 [extracellular space] + H2O [cytosol] -> ADP [cytosol] + Gly pro L C7H12N2O3 [cytosol] + H+ [cytosol] + Phosphate [cytosol]
   Genes: LF_bin_3_GM001770 and LF_bin_3_GM001771 and LF_bin_3_GM001772 and LF_bin_3_GM001773

20. Dipeptide transport via ABC system  cgly (DIPEPabc15)
   ATP [cytosol] + Cys Gly [extracellular space] + H2O [cytosol] -> ADP [cytosol] + Cys Gly [cytosol] + H+ [cytosol] + Phosphate [cytosol]
   Genes: LF_bin_3_GM001770 and LF_bin_3_GM001771 and LF_bin_3_GM001772 and LF_bin_3_GM001773

21. Dipeptide transport via ABC system  ala glu (DIPEPabc3)
   Ala L glu L [extracellular space] + ATP [cytosol] + H2O [cytosol] -> ADP [cytosol] + Ala L glu L [cytosol] + H+ [cytosol] + Phosphate [cytosol]
   Genes: LF_bin_3_GM001770 and LF_bin_3_GM001771 and LF_bin_3_GM001772 and LF_bin_3_GM001773

22. Dipeptide transport via ABC system  gly asn (DIPEPabc8)
   ATP [cytosol] + Gly asn L [extracellular space] + H2O [cytosol] -> ADP [cytosol] + Gly asn L [cytosol] + H+ [cytosol] + Phosphate [cytosol]
   Genes: LF_bin_3_GM001770 and LF_bin_3_GM001771 and LF_bin_3_GM001772 and LF_bin_3_GM001773

23. DTMP transport inout via proton symport (DTMPt6)
   DTMP [extracellular space] + H+ [extracellular space] -> DTMP [cytosol] + H+ [cytosol]

24. Iron (II) transport via ABC system (FE2abc)
   ATP [cytosol] + Fe2+ [extracellular space] + H2O [cytosol] -> ADP [cytosol] + Fe2+ [cytosol] + H+ [cytosol] + Phosphate [cytosol]
   Genes: LF_bin_3_GM000509 or LF_bin_3_GM000846

25. Iron (III) transport via ABC system (FE3abc), EC 3.6.3.30
   ATP [cytosol] + Iron (Fe3+) [extracellular space] + H2O [cytosol] -> ADP [cytosol] + Iron (Fe3+) [cytosol] + H+ [cytosol] + Phosphate [cytosol]
   Genes: LF_bin_3_GM000230 or LF_bin_3_GM000599 or LF_bin_3_GM000846 or LF_bin_3_GM001089 or LF_bin_3_GM001091 or (LF_bin_3_GM000846 and LF_bin_3_GM001091) or (LF_bin_3_GM001089 and LF_bin_3_GM001091)

26. Iron  III  dicitrate transport via ABC system (FEDCabc)
   ATP [cytosol] + 2 Citrate [extracellular space] + Iron (Fe3+) [extracellular space] + H2O [cytosol] -> ADP [cytosol] + 2 Citrate [cytosol] + Iron (Fe3+) [cytosol] + H+ [cytosol] + Phosphate [cytosol]
   Genes: (LF_bin_3_GM000598 and LF_bin_3_GM000599) or (LF_bin_3_GM000598 and LF_bin_3_GM001145) or (LF_bin_3_GM000599 and LF_bin_3_GM001144) or (LF_bin_3_GM001144 and LF_bin_3_GM001145) or (LF_bin_3_GM000597 and LF_bin_3_GM000598 and LF_bin_3_GM000599) or (LF_bin_3_GM000597 and LF_bin_3_GM000598 and LF_bin_3_GM001145) or (LF_bin_3_GM000597 and LF_bin_3_GM000599 and LF_bin_3_GM001144) or (LF_bin_3_GM000597 and LF_bin_3_GM001144 and LF_bin_3_GM001145)

27. Formate transport in via proton symport (FORt2)
   Formate [extracellular space] + H+ [extracellular space] -> Formate [cytosol] + H+ [cytosol]
   Genes: LF_bin_3_GM000572

28. L-glutamine transport via ABC system (GLNabc), EC 3.6.3.21
   ATP [cytosol] + L-Glutamine [extracellular space] + H2O [cytosol] -> ADP [cytosol] + L-Glutamine [cytosol] + H+ [cytosol] + Phosphate [cytosol]
   Genes: LF_bin_3_GM001504 or LF_bin_3_GM001505 or LF_bin_3_GM001600

29. L-glutamate transport via ABC system (GLUabc), EC 3.6.3.21
   ATP [cytosol] + L-Glutamate [extracellular space] + H2O [cytosol] -> ADP [cytosol] + L-Glutamate [cytosol] + H+ [cytosol] + Phosphate [cytosol]
   Genes: LF_bin_3_GM001504 or LF_bin_3_GM001505

30. Glycine betaine transport via ABC system (GLYBabc)
   ATP [cytosol] + Glycine betaine [extracellular space] + H2O [cytosol] -> ADP [cytosol] + Glycine betaine [cytosol] + H+ [cytosol] + Phosphate [cytosol]
   Genes: LF_bin_3_GM000369 or LF_bin_3_GM001264 or (LF_bin_3_GM000368 and LF_bin_3_GM000370) or (LF_bin_3_GM000369 and LF_bin_3_GM000370) or (LF_bin_3_GM001264 and LF_bin_3_GM001265) or (LF_bin_3_GM001264 and LF_bin_3_GM001265 and LF_bin_3_GM001266)

31. Glycine betaine transport via proton symport, reversible (GLYBt2r)
   Glycine betaine [extracellular space] + H+ [extracellular space] -> Glycine betaine [cytosol] + H+ [cytosol]
   Genes: LF_bin_3_GM000191 or LF_bin_3_GM000822

32. Gly-Cys ABC transporters (GLYCYSabc)
   ATP [cytosol] + Gly-Cys [extracellular space] + H2O [cytosol] -> ADP [cytosol] + Gly-Cys [cytosol] + Phosphate [cytosol]

33. Dipeptide transport via ABC system gly-gln (GLYGLNtr)
   ATP [cytosol] + Gly-Gln [extracellular space] + H2O [cytosol] -> ADP [cytosol] + Gly-Gln [cytosol] + H+ [cytosol] + Phosphate [cytosol]

34. Tripeptide transport (GLYGLYGLNtr)
   ATP [cytosol] + Glycine-glycine-glutamine tripeptide [extracellular space] + H2O [cytosol] -> ADP [cytosol] + Glycine-glycine-glutamine tripeptide [cytosol] + H+ [cytosol] + Phosphate [cytosol]

35. Gly-Leu ABC transporters (GLYLEUtr)
   ATP [cytosol] + Gly-Leu [extracellular space] + H2O [cytosol] -> ADP [cytosol] + Gly-Leu [cytosol] + Phosphate [cytosol]

36. Dipeptide transport via ABC system gly-met (GLYMETtr)
   ATP [cytosol] + Gly-Met [extracellular space] + H2O [cytosol] -> ADP [cytosol] + Gly-Met [cytosol] + H+ [cytosol] + Phosphate [cytosol]

37. Gly-Phe ABC transporters (GLYPHEtr)
   ATP [cytosol] + Gly-Phe [extracellular space] + H2O [cytosol] -> ADP [cytosol] + Gly-Phe [cytosol] + Phosphate [cytosol]

38. Gly-Try ABC transporters (GLYTYRabc)
   ATP [cytosol] + Gly-Tyr [extracellular space] + H2O [cytosol] -> ADP [cytosol] + Gly-Tyr [cytosol] + Phosphate [cytosol]

39. Glutathione transport (GTHRDt2_1)
   ATP [cytosol] + Reduced glutathione [extracellular space] + H2O [cytosol] -> ADP [cytosol] + Reduced glutathione [cytosol] + H+ [cytosol] + Phosphate [cytosol]
   Genes: LF_bin_3_GM001102 or LF_bin_3_GM001505 or LF_bin_3_GM001600

40. H2s transport (diffusion) (H2St1)
   Hydrogen sulfide [cytosol] <-> Hydrogen sulfide [extracellular space]
   Genes: none (spontaneous)

41. L-histidine transport via ABC system (HISabc), EC 3.6.3.21
   ATP [cytosol] + H2O [cytosol] + L-Histidine [extracellular space] -> ADP [cytosol] + H+ [cytosol] + L-Histidine [cytosol] + Phosphate [cytosol]
   Genes: LF_bin_3_GM001504 or LF_bin_3_GM001505

42. L-isoleucine transport via ABC system (ILEabc)
   ATP [cytosol] + H2O [cytosol] + L-Isoleucine [extracellular space] -> ADP [cytosol] + H+ [cytosol] + L-Isoleucine [cytosol] + Phosphate [cytosol]
   Genes: LF_bin_3_GM001504 or LF_bin_3_GM001505 or (LF_bin_3_GM000243 and LF_bin_3_GM000244 and LF_bin_3_GM001262 and LF_bin_3_GM001263)

43. L-leucine transport via ABC system (LEUabc)
   ATP [cytosol] + H2O [cytosol] + L-Leucine [extracellular space] -> ADP [cytosol] + H+ [cytosol] + L-Leucine [cytosol] + Phosphate [cytosol]
   Genes: LF_bin_3_GM001504 or LF_bin_3_GM001505 or (LF_bin_3_GM000243 and LF_bin_3_GM000244 and LF_bin_3_GM001262 and LF_bin_3_GM001263)

44. Tripeptide transport (LYSGLUGLYtr)
   ATP [cytosol] + H2O [cytosol] + Lysine-glutamine-glycine tripeptide [extracellular space] -> ADP [cytosol] + H+ [cytosol] + Lysine-glutamine-glycine tripeptide [cytosol] + Phosphate [cytosol]

45. Maltotriose transport via ABC system (MALTTRabc), EC 3.6.3
   ATP [cytosol] + H2O [cytosol] + Maltotriose [extracellular space] -> ADP [cytosol] + H+ [cytosol] + Maltotriose [cytosol] + Phosphate [cytosol]

46. D-methionine transport via ABC system (METDabc)
   ATP [cytosol] + H2O [cytosol] + D-Methionine [extracellular space] -> ADP [cytosol] + H+ [cytosol] + D-Methionine [cytosol] + Phosphate [cytosol]
   Genes: LF_bin_3_GM001276 or LF_bin_3_GM001505 or LF_bin_3_GM001600 or (LF_bin_3_GM000019 and LF_bin_3_GM001600) or (LF_bin_3_GM000020 and LF_bin_3_GM001600)

47. L methionine R oxide transport via ABC system (METSRabc)
   ATP [cytosol] + H2O [cytosol] + L methionine R oxide [extracellular space] -> ADP [cytosol] + H+ [cytosol] + L methionine R oxide [cytosol] + Phosphate [cytosol]
   Genes: LF_bin_3_GM001276 or LF_bin_3_GM001505

48. L-methionine transport via ABC system (METabc)
   ATP [cytosol] + H2O [cytosol] + L-Methionine [extracellular space] -> ADP [cytosol] + H+ [cytosol] + L-Methionine [cytosol] + Phosphate [cytosol]
   Genes: LF_bin_3_GM000020 or LF_bin_3_GM001276 or LF_bin_3_GM001504 or LF_bin_3_GM001505 or LF_bin_3_GM001600 or (LF_bin_3_GM000020 and LF_bin_3_GM001600)

49. Magnesium transport in/out via permease (no H+) (MGt5)
   Magnesium [cytosol] <-> Magnesium [extracellular space]
   Genes: LF_bin_3_GM000502 or LF_bin_3_GM000683 or LF_bin_3_GM001133

50. Manganese transport via ABC system (MNabc), EC 3.6.3.35
   ATP [cytosol] + H2O [cytosol] + Manganese [extracellular space] -> ADP [cytosol] + H+ [cytosol] + Manganese [cytosol] + Phosphate [cytosol]
   Genes: LF_bin_3_GM001575 or (LF_bin_3_GM001243 and LF_bin_3_GM001244 and LF_bin_3_GM001246)

51. Sodium proton antiporter (H:NA is 2) (NAt3_2)
   2 H+ [extracellular space] + Sodium [cytosol] -> 2 H+ [cytosol] + Sodium [extracellular space]
   Genes: LF_bin_3_GM000874 or (LF_bin_3_GM000874 and LF_bin_3_GM001067)

52. Phosphate transport via ABC system (PIabc), EC 3.6.3.27
   ATP [cytosol] + H2O [cytosol] + Phosphate [extracellular space] -> ADP [cytosol] + H+ [cytosol] + 2 Phosphate [cytosol]
   Genes: LF_bin_3_GM001600

53. Inorganic diphosphatase (sodium translocation) (PPANA)
   H2O [cytosol] + Sodium [cytosol] + Diphosphate [cytosol] -> H+ [cytosol] + Sodium [extracellular space] + 2 Phosphate [cytosol]
   Genes: LF_bin_3_GM001627

54. Tripeptide Opp3 transport (PROHISGLUtr)
   ATP [cytosol] + H2O [cytosol] + Proline-histidine-glutamine tripeptide [extracellular space] -> ADP [cytosol] + H+ [cytosol] + Phosphate [cytosol] + Proline-histidine-glutamine tripeptide [cytosol]
   Genes: LF_bin_3_GM001770

55. L-proline transport via ABC system (PROabc)
   ATP [cytosol] + H2O [cytosol] + L-Proline [extracellular space] -> ADP [cytosol] + H+ [cytosol] + Phosphate [cytosol] + L-Proline [cytosol]
   Genes: LF_bin_3_GM000369 or LF_bin_3_GM001264 or LF_bin_3_GM001504 or LF_bin_3_GM001505 or (LF_bin_3_GM001264 and LF_bin_3_GM001265 and LF_bin_3_GM001266)

56. Putrescine transport via ABC system (PTRCabc), EC 3.6.3.31
   ATP [cytosol] + H2O [cytosol] + Putrescine [extracellular space] -> ADP [cytosol] + H+ [cytosol] + Phosphate [cytosol] + Putrescine [cytosol]
   Genes: LF_bin_3_GM000645 or LF_bin_3_GM001137 or (LF_bin_3_GM000645 and LF_bin_3_GM000648) or (LF_bin_3_GM000645 and LF_bin_3_GM000646 and LF_bin_3_GM000647)

57. Riboflavin transport in via proton symport (RIBFLVt2)
   H+ [extracellular space] + Riboflavin C17H20N4O6 [extracellular space] -> H+ [cytosol] + Riboflavin C17H20N4O6 [cytosol]

58. Tripeptide transport (SERGLUGLNtr)
   ATP [cytosol] + H2O [cytosol] + Serine-glutamine-glycine tripeptide [extracellular space] -> ADP [cytosol] + H+ [cytosol] + Phosphate [cytosol] + Serine-glutamine-glycine tripeptide [cytosol]
   Genes: LF_bin_3_GM001770

59. Siderophore Mediated Iron Acquisition: Staphyloferrin B transport via ABC (SMIA2abc)
   ATP [cytosol] + H2O [cytosol] + Iron bound extracellular staphyloferrin A [extracellular space] -> ADP [cytosol] + Fe2+ [cytosol] + H+ [cytosol] + Phosphate [cytosol] + Staphyloferrin A [cytosol]
   Genes: LF_bin_3_GM000846

60. Siderophore Mediated Iron Acquisition: Staphyloferrin A export (SMIA1Eabc)
   ATP [cytosol] + H2O [cytosol] + Staphyloferrin A [cytosol] -> ADP [cytosol] + H+ [cytosol] + Phosphate [cytosol] + Staphyloferrin A [extracellular space]
   Genes: LF_bin_3_GM000846

61. Sulfate transport in via proton symport (SO4t2)
   H+ [extracellular space] + Sulfate [extracellular space] -> H+ [cytosol] + Sulfate [cytosol]
   Genes: LF_bin_3_GM001411

62. Spermidine transport via ABC system (SPMDabc), EC 3.6.3.31
   ATP [cytosol] + H2O [cytosol] + Spermidine [extracellular space] -> ADP [cytosol] + H+ [cytosol] + Phosphate [cytosol] + Spermidine [cytosol]
   Genes: LF_bin_3_GM000645 or (LF_bin_3_GM000645 and LF_bin_3_GM000648) or (LF_bin_3_GM000645 and LF_bin_3_GM000646 and LF_bin_3_GM000647)

63. Sulfate transport via ABC system (SULabc), EC 3.6.3.25
   ATP [cytosol] + H2O [cytosol] + Sulfate [extracellular space] -> ADP [cytosol] + H+ [cytosol] + Phosphate [cytosol] + Sulfate [cytosol]
   Genes: LF_bin_3_GM000819 or LF_bin_3_GM001137 or LF_bin_3_GM001254 or LF_bin_3_GM001600 or (LF_bin_3_GM000819 and LF_bin_3_GM001254)

64. Sulfur diffusion (St)
   Sulfur [extracellular space] <-> Sulfur [cytosol]
   Genes: none (spontaneous)

65. L-valine transport via ABC system (VALabc)
   ATP [cytosol] + H2O [cytosol] + L-Valine [extracellular space] -> ADP [cytosol] + H+ [cytosol] + Phosphate [cytosol] + L-Valine [cytosol]
   Genes: LF_bin_3_GM001504 or LF_bin_3_GM001505 or (LF_bin_3_GM000243 and LF_bin_3_GM000244 and LF_bin_3_GM001262 and LF_bin_3_GM001263)

66. Zinc transport via ABC system (ZNabc), EC 3.6.3.5
   ATP [cytosol] + H2O [cytosol] + Zinc [extracellular space] -> ADP [cytosol] + H+ [cytosol] + Phosphate [cytosol] + Zinc [cytosol]
   Genes: LF_bin_3_GM001050 or LF_bin_3_GM001244 or (LF_bin_3_GM001243 and LF_bin_3_GM001244 and LF_bin_3_GM001246)

67. Acetoin transport via ABC system (ACTNabc)
   R Acetoin [extracellular space] + ATP [cytosol] + H2O [cytosol] -> R Acetoin [cytosol] + ADP [cytosol] + H+ [cytosol] + Phosphate [cytosol]
   Genes: LF_bin_3_GM001392

68. Acetoin efflux  via ABC system (ACTNabc1)
   R Acetoin [cytosol] + ATP [cytosol] + H2O [cytosol] -> R Acetoin [extracellular space] + ADP [cytosol] + H+ [cytosol] + Phosphate [cytosol]
   Genes: LF_bin_3_GM001392

69. Cobalt (Co+2) transport via diffusion (extracellular to cytoplasm) (COBALTt5)
   Co2+ [cytosol] <-> Co2+ [extracellular space]
   Genes: LF_bin_3_GM001133

70. Cobalt transport via ABC system (COabc)
   ATP [cytosol] + Co2+ [extracellular space] + H2O [cytosol] -> ADP [cytosol] + Co2+ [cytosol] + H+ [cytosol] + Phosphate [cytosol]
   Genes: LF_bin_3_GM001188 or (LF_bin_3_GM000491 and LF_bin_3_GM000492 and LF_bin_3_GM001345)

71. Copper transport via ABC system (Cuabc), EC 3.6.3.4
   ATP [cytosol] + Copper [extracellular space] + H2O [cytosol] -> ADP [cytosol] + Copper [cytosol] + H+ [cytosol] + Phosphate [cytosol]
   Genes: LF_bin_3_GM000764

72. Copper export via ATPase (Cut1), EC 3.6.3.4
   ATP [cytosol] + Copper [cytosol] + H2O [cytosol] -> ADP [cytosol] + Copper [extracellular space] + H+ [cytosol] + Phosphate [cytosol]
   Genes: LF_bin_3_GM000383 or LF_bin_3_GM000764

73. D-ribose transport via ABC system (RIBabc), EC 3.6.3.17
   ATP [cytosol] + H2O [cytosol] + D-Ribose [extracellular space] -> ADP [cytosol] + H+ [cytosol] + Phosphate [cytosol] + D-Ribose [cytosol]
   Genes: LF_bin_3_GM000914

74. D ribose transport out via ABC system (RIBabc1)
   ATP [cytosol] + H2O [cytosol] + D-Ribose [cytosol] -> ADP [cytosol] + H+ [cytosol] + Phosphate [cytosol] + D-Ribose [extracellular space]
   Genes: LF_bin_3_GM000914

Boundary reactions, extracellular space, both ways: Guanosine 3 phosphate; Chloride.

Genes: LF_bin_3_GM001392, LF_bin_3_GM001504, LF_bin_3_GM001505, LF_bin_3_GM000243, LF_bin_3_GM000244, LF_bin_3_GM001262, LF_bin_3_GM001263, LF_bin_3_GM001120, LF_bin_3_GM000375, LF_bin_3_GM001050, LF_bin_3_GM000369, LF_bin_3_GM000370, LF_bin_3_GM000368, LF_bin_3_GM001133, LF_bin_3_GM001188, LF_bin_3_GM000491, LF_bin_3_GM000492, LF_bin_3_GM001345, LF_bin_3_GM001600, LF_bin_3_GM000764, LF_bin_3_GM000383, LF_bin_3_GM001770, LF_bin_3_GM001771, LF_bin_3_GM001772, LF_bin_3_GM001773, LF_bin_3_GM000509, LF_bin_3_GM000846, LF_bin_3_GM000230, LF_bin_3_GM000599, LF_bin_3_GM001089, LF_bin_3_GM001091, LF_bin_3_GM000598, LF_bin_3_GM001145, LF_bin_3_GM001144, LF_bin_3_GM000597, LF_bin_3_GM000572, LF_bin_3_GM001264, LF_bin_3_GM001265, LF_bin_3_GM001266, LF_bin_3_GM000191, LF_bin_3_GM000822, LF_bin_3_GM001102, LF_bin_3_GM001276, LF_bin_3_GM000019, LF_bin_3_GM000020, LF_bin_3_GM000502, LF_bin_3_GM000683, LF_bin_3_GM001575, LF_bin_3_GM001243, LF_bin_3_GM001244, LF_bin_3_GM001246, LF_bin_3_GM000874, LF_bin_3_GM001067, LF_bin_3_GM001627, LF_bin_3_GM000645, LF_bin_3_GM001137, LF_bin_3_GM000648, LF_bin_3_GM000646, LF_bin_3_GM000647, LF_bin_3_GM000914, LF_bin_3_GM001411, LF_bin_3_GM000819, LF_bin_3_GM001254